Glycerophospholipid metabolism in Helicobacter typhlonius
Subsystem of KBase model GCF_001460635.1, a genome-scale metabolic model of Helicobacter typhlonius. It holds 101 reactions and 12 genes.
The model file names no subsystems; reactions are grouped by the subsystem or pathway that their identifiers have in BiGG, VMH, KEGG or MetaCyc, so a group may be only a fragment of its pathway.

reaction | equation | compartment | EC | gene rule | PMID
Lysophospholipase L1 (2-acylglycerophosphoethanolamine, n-C16:1) (periplasm) | H2O + 1-Acyl-sn-glycero-3-phosphoethanolamine hexadec-9-enoyl ⇌ H+ + Glycerophosphoethanolamine + hexadecenoate | cytosol | 3.1.1.5 | BN2458_RS01885 | -
Lysophospholipase L2 (2-acylglycerophosphoethanolamine, n-C12:0) | H2O + 2-Acyl-sn-glycero-3-phosphoethanolamine dodecanoyl ⇌ H+ + Glycerophosphoethanolamine + ddca | cytosol | 3.1.1.5 | BN2458_RS01885 | -
Lysophospholipase L1 (2-acylglycerophosphoethanolamine, n-C18:1) (periplasm) | H2O + L-2-Lysophosphatidylethanolamine ⇌ H+ + Glycerophosphoethanolamine + octadecenoate | cytosol | 3.1.1.5 | BN2458_RS01885 | -
Lysophospholipase L2 (2-acylglycerophosphoethanolamine, n-C16:0) | H2O + 2-Acyl-sn-glycero-3-phosphoethanolamine (n-C16:0) ⇌ H+ + Palmitate + Glycerophosphoethanolamine | cytosol | 3.1.1.5 | BN2458_RS01885 | -
Lysophospholipase L1 (2-acylglycerophosphotidate, n-C16:0) (periplasm) | H2O + 1-hexadecanoyl-sn-glycerol 3-phosphate ⇌ 2 H+ + Glycerol-3-phosphate + Palmitate | cytosol | 3.1.1.5 | BN2458_RS01885 | -
Lysophospholipase L2 (2-acylglycerophosphotidate, n-C12:0) | H2O + 2-dodecanoyl-sn-glycerol 3-phosphate ⇌ 2 H+ + Glycerol-3-phosphate + ddca | cytosol | 3.1.1.5 | BN2458_RS01885 | -
Lysophospholipase L1 (2-acylglycerophosphotidate, n-C12:0) (periplasm) | H2O + 1-dodecanoyl-sn-glycerol 3-phosphate ⇌ H+ + Glycerol-3-phosphate + ddca | cytosol | 3.1.1.5 | BN2458_RS01885 | -
Lysophospholipase L2 (2-acylglycerophosphotidate, n-C18:1) | H2O + 2-octadec-11-enoyl-sn-glycerol 3-phosphate ⇌ 2 H+ + Glycerol-3-phosphate + octadecenoate | cytosol | 3.1.1.5 | BN2458_RS01885 | -
Lysophospholipase L1 (2-acylglycerophosphotidate, n-C18:1) (periplasm) | H2O + 1-octadec-11-enoyl-sn-glycerol 3-phosphate ⇌ 2 H+ + Glycerol-3-phosphate + octadecenoate | cytosol | 3.1.1.5 | BN2458_RS01885 | -
sn-Glycerol-3-phosphate:NADP+ 2-oxidoreductase | NADP + Glycerol-3-phosphate ⇌ NADPH + H+ + Glycerone-phosphate | cytosol | 1.1.1.94 | BN2458_RS01520 | -
sn-Glycerol-3-phosphate:NAD+ 2-oxidoreductase | NAD + Glycerol-3-phosphate ⇌ NADH + H+ + Glycerone-phosphate | cytosol | 1.1.1.8, 1.1.1.94 | BN2458_RS01520 | -
glycerol-3-phosphate acyltransferase (C18:0) | H+ + Glycerol-3-phosphate + Octadecanoyl-ACP → ACP + 1-octadecanoyl-sn-glycerol 3-phosphate | cytosol | 2.3.1.15 | plsY and plsX | -
Lysophospholipase L1 (2-acylglycerophosphotidate, n-C18:0) (periplasm) | H2O + 1-octadecanoyl-sn-glycerol 3-phosphate ⇌ H+ + Glycerol-3-phosphate + ocdca | cytosol | 3.1.1.5 | BN2458_RS01885 | -
Phosphatidylglycerol synthase (n-C16:0) | Glycerol-3-phosphate + CDP-1,2-dihexadecanoylglycerol ⇌ CMP + Phosphatidylglycerophosphate dihexadecanoyl | cytosol | 2.7.8.5 | pgsA | -
phosphatidylglycerol phosphate phosphatase (n-C16:0) | H2O + Phosphatidylglycerophosphate dihexadecanoyl → Phosphate + H+ + Phosphatidylglycerol dihexadecanoyl | cytosol | 3.1.3.27 | BN2458_RS02195 | -
Phosphatidylglycerol synthase (n-C18:1) | Glycerol-3-phosphate + CDP-1,2-dioctadec-11-enoylglycerol ⇌ CMP + Phosphatidylglycerophosphate dioctadec-11-enoyl | cytosol | 2.7.8.5 | pgsA | -
phosphatidylglycerol phosphate phosphatase (n-C18:1) | H2O + Phosphatidylglycerophosphate dioctadec-11-enoyl → Phosphate + H+ + Phosphatidylglycerol dioctadec-11-enoyl | cytosol | 3.1.3.27 | BN2458_RS02195 | -
Lysophospholipase L2 (2-acylglycerophosphotidate, n-C18:0) | H2O + 2-octadecanoyl-sn-glycerol 3-phosphate ⇌ 2 H+ + Glycerol-3-phosphate + ocdca | cytosol | 3.1.1.5 | BN2458_RS01885 | -
Lysophospholipase L2 (2-acylglycerophosphotidate, n-C16:1) | H2O + 2-hexadec-9-enoyl-sn-glycerol 3-phosphate ⇌ 2 H+ + Glycerol-3-phosphate + hexadecenoate | cytosol | 3.1.1.5 | BN2458_RS01885 | -
glycerol-3-phosphate acyltransferase (C12:0) | Glycerol-3-phosphate + Dodecanoyl-ACP → ACP + 1-dodecanoyl-sn-glycerol 3-phosphate | cytosol | 2.3.1.15 | plsY and plsX | -
1-tetradecanoyl-sn-glycerol 3-phosphate O-acyltransferase (n-C12:0) | H+ + Dodecanoyl-ACP + 1-dodecanoyl-sn-glycerol 3-phosphate → ACP + 1,2-didodecanoyl-sn-glycerol 3-phosphate | cytosol | 2.3.1.51 | BN2458_RS03725 | -
CDP-diacylglycerol synthetase (n-C12:0) | CTP + 1,2-didodecanoyl-sn-glycerol 3-phosphate ⇌ PPi + H+ + CDP-1,2-didodecanoylglycerol | cytosol | 2.7.7.41 | BN2458_RS02535 | -
Phosphatidylserine syntase (n-C12:0) | L-Serine + CDP-1,2-didodecanoylglycerol → CMP + 2 H+ + phosphatidylserine didodecanoyl | cytosol | 2.7.8.8 | pssA | -
Phosphatidylserine decarboxylase (n-C12:0) | 2 H+ + phosphatidylserine didodecanoyl ⇌ CO2 + phosphatidylethanolamine didodecanoyl | cytosol | 4.1.1.65 | BN2458_RS04610 | -
Phosphatidylglycerol synthase (n-C12:0) | Glycerol-3-phosphate + CDP-1,2-didodecanoylglycerol ⇌ CMP + Phosphatidylglycerophosphate didodecanoyl | cytosol | 2.7.8.5 | pgsA | -
phosphatidylglycerol phosphate phosphatase (n-C14:0) | H2O + Phosphatidylglycerophosphate didodecanoyl → Phosphate + H+ + Phosphatidylglycerol didodecanoyl | cytosol | 3.1.3.27 | BN2458_RS02195 | -
diacylglycerol kinase (n-C12:0) | ATP + 1,2-Diacyl-sn-glycerol didodecanoyl ⇌ ADP + 1,2-didodecanoyl-sn-glycerol 3-phosphate | cytosol | 2.7.1.107 | BN2458_RS03480 | -
Phosphatidylglycerol synthase (n-C18:0) | Glycerol-3-phosphate + CDP-1,2-dioctadecanoylglycerol ⇌ CMP + Phosphatidylglycerophosphate dioctadecanoyl | cytosol | 2.7.8.5 | pgsA | -
phosphatidylglycerol phosphate phosphatase (n-C18:0) | H2O + Phosphatidylglycerophosphate dioctadecanoyl → Phosphate + H+ + Phosphatidylglycerol dioctadecanoyl | cytosol | 3.1.3.27 | BN2458_RS02195 | -
Lysophospholipase L2 (2-acylglycerophosphotidate, n-C16:0) | H2O + 2-hexadecanoyl-sn-glycerol 3-phosphate ⇌ 2 H+ + Glycerol-3-phosphate + Palmitate | cytosol | 3.1.1.5 | BN2458_RS01885 | -
glycerol-3-phosphate acyltransferase (C14:0) | Glycerol-3-phosphate + Myristoyl-ACP → ACP + 1-tetradecanoyl-sn-glycerol 3-phosphate | cytosol | 2.3.1.15 | plsY and plsX | -
1-tetradecanoyl-sn-glycerol 3-phosphate O-acyltransferase (n-C14:0) | H+ + Myristoyl-ACP + 1-tetradecanoyl-sn-glycerol 3-phosphate → ACP + 1,2-ditetradecanoyl-sn-glycerol 3-phosphate | cytosol | 2.3.1.51 | BN2458_RS03725 | -
CDP-diacylglycerol synthetase (n-C14:0) | CTP + 1,2-ditetradecanoyl-sn-glycerol 3-phosphate ⇌ PPi + H+ + CDP-1,2-ditetradecanoylglycerol | cytosol | 2.7.7.41 | BN2458_RS02535 | -
Phosphatidylserine syntase (n-C14:0) | L-Serine + CDP-1,2-ditetradecanoylglycerol → CMP + 2 H+ + phosphatidylserine ditetradecanoyl | cytosol | 2.7.8.8 | pssA | -
Phosphatidylserine decarboxylase (n-C14:0) | 2 H+ + phosphatidylserine ditetradecanoyl ⇌ CO2 + phosphatidylethanolamine ditetradecanoyl | cytosol | 4.1.1.65 | BN2458_RS04610 | -
Phosphatidylglycerol synthase (n-C14:0) | Glycerol-3-phosphate + CDP-1,2-ditetradecanoylglycerol ⇌ CMP + Phosphatidylglycerophosphate ditetradecanoyl | cytosol | 2.7.8.5 | pgsA | -
phosphatidylglycerol phosphate phosphatase (n-C14:0) | H2O + Phosphatidylglycerophosphate ditetradecanoyl → Phosphate + H+ + Phosphatidylglycerol ditetradecanoyl | cytosol | 3.1.3.27 | BN2458_RS02195 | -
diacylglycerol kinase (n-C14:0) | ATP + 1,2-Diacyl-sn-glycerol ditetradecanoyl ⇌ ADP + 1,2-ditetradecanoyl-sn-glycerol 3-phosphate | cytosol | 2.7.1.107 | BN2458_RS03480 | -
Lysophospholipase L1 (2-acylglycerophosphotidate, n-C14:0) (periplasm) | H2O + 1-tetradecanoyl-sn-glycerol 3-phosphate ⇌ H+ + Glycerol-3-phosphate + Myristic acid | cytosol | 3.1.1.5 | BN2458_RS01885 | -
glycerol-3-phosphate acyltransferase (C18:1) | 2 H+ + Glycerol-3-phosphate + Octadecenoyl-ACP → ACP + 1-octadec-11-enoyl-sn-glycerol 3-phosphate | cytosol | 2.3.1.15 | plsY and plsX | -
1-octadec-7-enoyl-sn-glycerol 3-phosphate O-acyltransferase (n-C18:1) | H+ + Octadecenoyl-ACP + 1-octadec-11-enoyl-sn-glycerol 3-phosphate → ACP + 1,2-dioctadec-11-enoyl-sn-glycerol 3-phosphate | cytosol | 2.3.1.51 | BN2458_RS03725 | -
diacylglycerol kinase (n-C18:1) | ATP + 1,2-Diacyl-sn-glycerol dioctadec-11-enoyl ⇌ ADP + 1,2-dioctadec-11-enoyl-sn-glycerol 3-phosphate | cytosol | 2.7.1.107 | BN2458_RS03480 | -
CDP-diacylglycerol synthetase (n-C18:1) | CTP + 1,2-dioctadec-11-enoyl-sn-glycerol 3-phosphate ⇌ PPi + H+ + CDP-1,2-dioctadec-11-enoylglycerol | cytosol | 2.7.7.41 | BN2458_RS02535 | -
Phosphatidylserine syntase (n-C18:1) | L-Serine + CDP-1,2-dioctadec-11-enoylglycerol → CMP + 2 H+ + phosphatidylserine dioctadec-11-enoyl | cytosol | 2.7.8.8 | pssA | -
Phosphatidylserine decarboxylase (n-C18:1) | 2 H+ + phosphatidylserine dioctadec-11-enoyl ⇌ CO2 + phosphatidylethanolamine dioctadec-11-enoyl | cytosol | 4.1.1.65 | BN2458_RS04610 | -
Phosphatidylglycerol synthase (n-C14:1) | Glycerol-3-phosphate + CDP-1,2-ditetradec-7-enoylglycerol ⇌ CMP + Phosphatidylglycerophosphate ditetradec-7-enoyl | cytosol | 2.7.8.5 | pgsA | -
phosphatidylglycerol phosphate phosphatase (n-C14:1) | H2O + Phosphatidylglycerophosphate ditetradec-7-enoyl → Phosphate + H+ + Phosphatidylglycerol ditetradec-7-enoyl | cytosol | 3.1.3.27 | BN2458_RS02195 | -
CTP:sn-glycerol-3-phosphate cytidylyltransferase | CTP + Glycerol-3-phosphate ⇌ PPi + CDPglycerol | cytosol | 2.7.7.39 | BN2458_RS07880 | -
Lysophospholipase L2 (2-acylglycerophosphotidate, n-C14:0) | H2O + 2-tetradecanoyl-sn-glycerol 3-phosphate ⇌ 2 H+ + Glycerol-3-phosphate + Myristic acid | cytosol | 3.1.1.5 | BN2458_RS01885 | -
glycerol-3-phosphate acyltransferase (C14:1) | 2 H+ + Glycerol-3-phosphate + Tetradecenoyl-ACP → ACP + 1-tetradec-7-enoyl-sn-glycerol 3-phosphate | cytosol | 2.3.1.15 | plsY and plsX | -
Lysophospholipase L1 (2-acylglycerophosphotidate, n-C14:1) (periplasm) | H2O + 1-tetradec-7-enoyl-sn-glycerol 3-phosphate → 2 H+ + Glycerol-3-phosphate + tetradecenoate | cytosol | 3.1.1.5 | BN2458_RS01885 | -
glycerol-3-phosphate acyltransferase (C16:1) | 2 H+ + Glycerol-3-phosphate + Hexadecenoyl-ACP → ACP + 1-hexadec-9-enoyl-sn-glycerol 3-phosphate | cytosol | 2.3.1.15 | plsY and plsX | -
1-hexadec-7-enoyl-sn-glycerol 3-phosphate O-acyltransferase (n-C16:1) | H+ + Hexadecenoyl-ACP + 1-hexadec-9-enoyl-sn-glycerol 3-phosphate → ACP + 1,2-dihexadec-9-enoyl-sn-glycerol 3-phosphate | cytosol | 2.3.1.51 | BN2458_RS03725 | -
CDP-diacylglycerol synthetase (n-C16:1) | CTP + 1,2-dihexadec-9-enoyl-sn-glycerol 3-phosphate ⇌ PPi + H+ + CDP-1,2-dihexadec-9-enoylglycerol | cytosol | 2.7.7.41 | BN2458_RS02535 | -
Phosphatidylserine syntase (n-C16:1) | L-Serine + CDP-1,2-dihexadec-9-enoylglycerol → CMP + 2 H+ + phosphatidylserine dihexadec-9-enoyl | cytosol | 2.7.8.8 | pssA | -
Phosphatidylserine decarboxylase (n-C16:1) | 2 H+ + phosphatidylserine dihexadec-9-enoyl ⇌ CO2 + phosphatidylethanolamine dihexadec-9enoyl | cytosol | 4.1.1.65 | BN2458_RS04610 | -
Phosphatidylglycerol synthase (n-C16:1) | Glycerol-3-phosphate + CDP-1,2-dihexadec-9-enoylglycerol ⇌ CMP + Phosphatidylglycerophosphate dihexadec-9-enoyl | cytosol | 2.7.8.5 | pgsA | -
phosphatidylglycerol phosphate phosphatase (n-C16:1) | H2O + Phosphatidylglycerophosphate dihexadec-9-enoyl → Phosphate + H+ + Phosphatidylglycerol dihexadec-9-enoyl | cytosol | 3.1.3.27 | BN2458_RS02195 | -
diacylglycerol kinase (n-C16:1) | ATP + 1,2-Diacyl-sn-glycerol dihexadec-9-enoyl ⇌ ADP + 1,2-dihexadec-9-enoyl-sn-glycerol 3-phosphate | cytosol | 2.7.1.107 | BN2458_RS03480 | -
Lysophospholipase L1 (2-acylglycerophosphotidate, n-C16:1) (periplasm) | H2O + 1-hexadec-9-enoyl-sn-glycerol 3-phosphate ⇌ 2 H+ + Glycerol-3-phosphate + hexadecenoate | cytosol | 3.1.1.5 | BN2458_RS01885 | -
glycerol-3-phosphate acyltransferase (C16:0) | 2 H+ + Glycerol-3-phosphate + Palmitoyl-ACP → ACP + 1-hexadecanoyl-sn-glycerol 3-phosphate | cytosol | 2.3.1.15 | plsY and plsX | -
1-hexadecanoyl-sn-glycerol 3-phosphate O-acyltransferase (n-C16:0) | H+ + Palmitoyl-ACP + 1-hexadecanoyl-sn-glycerol 3-phosphate → ACP + 1,2-dihexadecanoyl-sn-glycerol 3-phosphate | cytosol | 2.3.1.51 | BN2458_RS03725 | -
diacylglycerol kinase (n-C16:0) | ATP + 1,2-Diacyl-sn-glycerol dihexadecanoyl ⇌ ADP + 1,2-dihexadecanoyl-sn-glycerol 3-phosphate | cytosol | 2.7.1.107 | BN2458_RS03480 | -
CDP-diacylglycerol synthetase (n-C16:0) | CTP + 1,2-dihexadecanoyl-sn-glycerol 3-phosphate ⇌ PPi + H+ + CDP-1,2-dihexadecanoylglycerol | cytosol | 2.7.7.41 | BN2458_RS02535 | -
Phosphatidylserine syntase (n-C16:0) | L-Serine + CDP-1,2-dihexadecanoylglycerol → CMP + 2 H+ + phosphatidylserine dihexadecanoyl | cytosol | 2.7.8.8 | pssA | -
Phosphatidylserine decarboxylase (n-C16:0) | 2 H+ + phosphatidylserine dihexadecanoyl ⇌ CO2 + phosphatidylethanolamine dihexadecanoyl | cytosol | 4.1.1.65 | BN2458_RS04610 | -
Lysophospholipase L1 (2-acylglycerophosphoglycerol, n-C16:1) (periplasm) | H2O + 1-Acyl-sn-glycero-3-phosphoglycerol hexadec-9-enoyl ⇌ H+ + Glycerophosphoglycerol + hexadecenoate | cytosol | 3.1.1.5 | BN2458_RS01885 | -
Lysophospholipase L2 (2-acylglycerophosphoglycerol, n-C12:0) | H2O + 2-Acyl-sn-glycero-3-phosphoglycerol dodecanoyl ⇌ H+ + ddca + Glycerophosphoglycerol | cytosol | 3.1.1.5 | BN2458_RS01885 | -
Lysophospholipase L1 (2-acylglycerophosphoethanolamine, n-C12:0) (periplasm) | H2O + 1-Acyl-sn-glycero-3-phosphoethanolamine dodecanoyl ⇌ H+ + Glycerophosphoethanolamine + ddca | cytosol | 3.1.1.5 | BN2458_RS01885 | -
Lysophospholipase L2 (2-acylglycerophosphoethanolamine, n-C18:1) | H2O + 2-Acyl-sn-glycero-3-phosphoethanolamine octadec-11-enoyl ⇌ H+ + Glycerophosphoethanolamine + octadecenoate | cytosol | 3.1.1.5 | BN2458_RS01885 | -
Lysophospholipase L2 (2-acylglycerophosphoethanolamine, n-C14:0) | H2O + 2-Acyl-sn-glycero-3-phosphoethanolamine tetradecanoyl ⇌ H+ + Glycerophosphoethanolamine + Myristic acid | cytosol | 3.1.1.5 | BN2458_RS01885 | -
Lysophospholipase L2 (2-acylglycerophosphoethanolamine, n-C18:0) | H2O + 2-Acyl-sn-glycero-3-phosphoethanolamine (n-C18:0) ⇌ H+ + Glycerophosphoethanolamine + ocdca | cytosol | 3.1.1.5 | BN2458_RS01885 | -
Lysophospholipase L1 (2-acylglycerophosphoethanolamine, n-C14:0) (periplasm) | H2O + 1-Acyl-sn-glycero-3-phosphoethanolamine tetradecanoyl ⇌ H+ + Glycerophosphoethanolamine + Myristic acid | cytosol | 3.1.1.5 | BN2458_RS01885 | -
Lysophospholipase L1 (2-acylglycerophosphoethanolamine, n-C16:0) (periplasm) | H2O + 1-Acyl-sn-glycero-3-phosphoethanolamine hexadecanoyl ⇌ H+ + Palmitate + Glycerophosphoethanolamine | cytosol | 3.1.1.5 | BN2458_RS01885 | -
Lysophospholipase L1 (2-acylglycerophosphoglycerol, n-C16:0) (periplasm) | H2O + 1-Acyl-sn-glycero-3-phosphoglycerol hexadecanoyl ⇌ H+ + Palmitate + Glycerophosphoglycerol | cytosol | 3.1.1.5 | BN2458_RS01885 | -
Lysophospholipase L2 (2-acylglycerophosphoglycerol, n-C16:0) | H2O + 2-Acyl-sn-glycero-3-phosphoglycerol hexadecanoyl ⇌ H+ + Palmitate + Glycerophosphoglycerol | cytosol | 3.1.1.5 | BN2458_RS01885 | -
Lysophospholipase L1 (2-acylglycerophosphoglycerol, n-C18:0) (periplasm) | H2O + 1-Acyl-sn-glycero-3-phosphoglycerol octadecanoyl ⇌ H+ + ocdca + Glycerophosphoglycerol | cytosol | 3.1.1.5 | BN2458_RS01885 | -
Lysophospholipase L2 (2-acylglycerophosphoglycerol, n-C18:0) | H2O + 2-Acyl-sn-glycero-3-phosphoglycerol octadecanoyl ⇌ H+ + ocdca + Glycerophosphoglycerol | cytosol | 3.1.1.5 | BN2458_RS01885 | -
Lysophospholipase L1 (2-acylglycerophosphoglycerol, n-C14:1) (periplasm) | H2O + 1-Acyl-sn-glycero-3-phosphoglycerol tetradec-7-enoyl ⇌ H+ + Glycerophosphoglycerol + tetradecenoate | cytosol | 3.1.1.5 | BN2458_RS01885 | -
Lysophospholipase L2 (2-acylglycerophosphoglycerol, n-C14:0) | H2O + 2-Acyl-sn-glycero-3-phosphoglycerol tetradecanoyl ⇌ H+ + Glycerophosphoglycerol + Myristic acid | cytosol | 3.1.1.5 | BN2458_RS01885 | -
Lysophospholipase L2 (2-acylglycerophosphoglycerol, n-C18:1) | H2O + 2-Acyl-sn-glycero-3-phosphoglycerol octadec-11-enoyl ⇌ H+ + Glycerophosphoglycerol + octadecenoate | cytosol | 3.1.1.5 | BN2458_RS01885 | -
Lysophospholipase L1 (2-acylglycerophosphoglycerol, n-C12:0) (periplasm) | H2O + 1-Acyl-sn-glycero-3-phosphoglycerol dodecanoyl ⇌ H+ + ddca + Glycerophosphoglycerol | cytosol | 3.1.1.5 | BN2458_RS01885 | -
Lysophospholipase L1 (2-acylglycerophosphoglycerol, n-C14:0) (periplasm) | H2O + 1-Acyl-sn-glycero-3-phosphoglycerol tetradecanoyl ⇌ H+ + Glycerophosphoglycerol + Myristic acid | cytosol | 3.1.1.5 | BN2458_RS01885 | -
Lysophospholipase L1 (2-acylglycerophosphoglycerol, n-C18:1) (periplasm) | H2O + 1-Acyl-sn-glycero-3-phosphoglycerol octadec-11-enoyl ⇌ H+ + Glycerophosphoglycerol + octadecenoate | cytosol | 3.1.1.5 | BN2458_RS01885 | -
Lysophospholipase L2 (2-acylglycerophosphoglycerol, n-C16:1) | H2O + 2-Acyl-sn-glycero-3-phosphoglycerol hexadec-9-enoyl ⇌ H+ + Glycerophosphoglycerol + hexadecenoate | cytosol | 3.1.1.5 | BN2458_RS01885 | -
Lysophospholipase L2 (2-acylglycerophosphoethanolamine, n-C16:1) | H2O + 2-Acyl-sn-glycero-3-phosphoethanolamine hexadec-9-enoyl ⇌ H+ + Glycerophosphoethanolamine + hexadecenoate | cytosol | 3.1.1.5 | BN2458_RS01885 | -
Lysophospholipase L1 (2-acylglycerophosphoethanolamine, n-C14:1) (periplasm) | H2O + 1-Acyl-sn-glycero-3-phosphoethanolamine tetradec-7-enoyl ⇌ H+ + Glycerophosphoethanolamine + tetradecenoate | cytosol | 3.1.1.5 | BN2458_RS01885 | -
1-tetradec-7-enoyl-sn-glycerol 3-phosphate O-acyltransferase (n-C14:1) | H+ + Tetradecenoyl-ACP + 1-tetradec-7-enoyl-sn-glycerol 3-phosphate → ACP + 1,2-ditetradec-7-enoyl-sn-glycerol 3-phosphate | cytosol | 2.3.1.51 | BN2458_RS03725 | -
diacylglycerol kinase (n-C14:1) | ATP + 1,2-Diacyl-sn-glycerol ditetradec-7-enoyl ⇌ ADP + 1,2-ditetradec-7-enoyl-sn-glycerol 3-phosphate | cytosol | 2.7.1.107 | BN2458_RS03480 | -
CDP-diacylglycerol synthetase (n-C14:1) | CTP + 1,2-ditetradec-7-enoyl-sn-glycerol 3-phosphate ⇌ PPi + H+ + CDP-1,2-ditetradec-7-enoylglycerol | cytosol | 2.7.7.41 | BN2458_RS02535 | -
Phosphatidylserine syntase (n-C14:1) | L-Serine + CDP-1,2-ditetradec-7-enoylglycerol → CMP + 2 H+ + phosphatidylserine ditetradec-7-enoyl | cytosol | 2.7.8.8 | pssA | -
Phosphatidylserine decarboxylase (n-C14:1) | 2 H+ + phosphatidylserine ditetradec-7-enoyl ⇌ CO2 + phosphatidylethanolamine ditetradec-7-enoyl | cytosol | 4.1.1.65 | BN2458_RS04610 | -
1-octadecanoyl-sn-glycerol 3-phosphate O-acyltransferase (n-C18:0) | 2 H+ + Octadecanoyl-ACP + 1-octadecanoyl-sn-glycerol 3-phosphate → ACP + 1,2-dioctadecanoyl-sn-glycerol 3-phosphate | cytosol | 2.3.1.51 | BN2458_RS03725 | -
CDP-diacylglycerol synthetase (n-C18:0) | CTP + 1,2-dioctadecanoyl-sn-glycerol 3-phosphate ⇌ PPi + H+ + CDP-1,2-dioctadecanoylglycerol | cytosol | 2.7.7.41 | BN2458_RS02535 | -
Phosphatidylserine syntase (n-C18:0) | L-Serine + CDP-1,2-dioctadecanoylglycerol → CMP + 2 H+ + phosphatidylserine dioctadecanoyl | cytosol | 2.7.8.8 | pssA | -
Phosphatidylserine decarboxylase (n-C18:0) | 2 H+ + phosphatidylserine dioctadecanoyl ⇌ CO2 + phosphatidylethanolamine dioctadecanoyl | cytosol | 4.1.1.65 | BN2458_RS04610 | -
diacylglycerol kinase (n-C18:0) | ATP + 1,2-Diacyl-sn-glycerol dioctadecanoyl ⇌ ADP + 1,2-dioctadecanoyl-sn-glycerol 3-phosphate | cytosol | 2.7.1.107 | BN2458_RS03480 | -
Lysophospholipase L2 (2-acylglycerophosphoglycerol, n-C14:1) | H2O + 2-Acyl-sn-glycero-3-phosphoglycerol tetradec-7-enoyl → H+ + Glycerophosphoglycerol + tetradecenoate | cytosol | 3.1.1.5 | BN2458_RS01885 | -
Lysophospholipase L2 (2-acylglycerophosphoethanolamine, n-C14:1) | H2O + 2-Acyl-sn-glycero-3-phosphoethanolamine tetradec-7-enoyl → H+ + Glycerophosphoethanolamine + tetradecenoate | cytosol | 3.1.1.5 | BN2458_RS01885 | -
Lysophospholipase L1 (2-acylglycerophosphoethanolamine, n-C18:0) (periplasm) | H2O + H+ + L-2-Lysophosphatidylethanolamine → Glycerophosphoethanolamine + ocdca | cytosol | 3.1.1.5 | BN2458_RS01885 | -
Lysophospholipase L2 (2-acylglycerophosphotidate, n-C14:1) | H2O + 2-tetradec-7-enoyl-sn-glycerol 3-phosphate → 2 H+ + Glycerol-3-phosphate + tetradecenoate | cytosol | 3.1.1.5 | BN2458_RS01885 | -

Genes: BN2458_RS01885, BN2458_RS03725, BN2458_RS03480, BN2458_RS02535, pssA, BN2458_RS04610, BN2458_RS02195, BN2458_RS01520, plsY, plsX, pgsA, BN2458_RS07880